ModelinRefCondition_adocbl_c (bgoli/cbmpy-dev): Riboflavin metabolism
Organism: an organism or community that the file does not name
3 reactions.
The model file names no subsystems; reactions are grouped by the subsystem or pathway that their identifiers have in BiGG, VMH, KEGG or MetaCyc, so a group may be only a fragment of its pathway.

reaction | equation | compartment | EC | gene rule | PMID
ACP1_FMN: acid phosphatase (FMN) | H2O + FMN => Phosphate + Riboflavin | cytosol | 3.1.3.102, 3.1.3.2 | - | -
GTPCII: GTP cyclohydrolase II | 3 H2O + GTP => 2 H+ + Diphosphate + Formate + 2,5-Diamino-6-hydroxy-4-(5'-phosphoribosylamino)-pyrimidine | cytosol | - | - | -
DHPPDA: diaminohydroxyphosphoribosylaminopyrimidine deaminase | H+ + H2O + 2,5-Diamino-6-hydroxy-4-(5'-phosphoribosylamino)-pyrimidine => Ammonium + 5-Amino-6-(5'-phosphoribosylamino)uracil | cytosol | - | - | -